One subsystem of Yersinia_pestis_CO92_SEED_model (yw595/SEED), a genome-scale metabolic model of Yersinia pestis CO92: 8 reactions and 10 genes.

1. thiosulfate:cyanide sulfurtranserase, EC 2.8.1.1
   HCN + H2S2O3 <=> Sulfite + Thiocyanate  (cytosol)
   Genes: peg.296

2. ATP:glycerol 3-phosphotransferase, EC 2.7.1.30
   ATP + Glycerol <=> ADP + Glycerol-3-phosphate  (cytosol)
   Genes: peg.4090

3. sn-Glycero-3-phosphoethanolamine glycerophosphohydrolase, EC 3.1.4.46
   H2O + Glycerophosphoethanolamine <=> Glycerol-3-phosphate + Aminoethanol  (cytosol)
   Genes: (peg.3755) or (peg.3791)

4. sn-Glycerol-3-phosphate:NAD+ 2-oxidoreductase, EC 1.1.1.8
   NAD + Glycerol-3-phosphate <=> NADH + H+ + Glycerone-phosphate  (cytosol)
   Genes: peg.248

5. sn-Glycerol-3-phosphate:(acceptor) 2-oxidoreductase, EC 1.1.99.5
   FAD + Glycerol-3-phosphate <=> Glycerone-phosphate + FADH2  (cytosol)
   Genes: (peg.3788 and peg.3789 and peg.3790) or (peg.3894)

6. sn-Glycerol-3-phosphate:NADP+ 2-oxidoreductase, EC 1.1.1.94
   NADP + Glycerol-3-phosphate <=> NADPH + H+ + Glycerone-phosphate  (cytosol)
   Genes: peg.248

7. sn-Glycero-3-phosphocholine glycerophosphohydrolase, EC 3.1.4.46
   H2O + Glycerophosphocholine <=> Glycerol-3-phosphate + Choline  (cytosol)
   Genes: (peg.3755) or (peg.3791)

8. Glycerol:NAD+ oxidoreductase, EC 1.1.1.6
   NAD + Glycerol <=> NADH + H+ + Glycerone  (cytosol)
   Genes: peg.1656

Genes: peg.296, peg.4090, peg.3755, peg.3791, peg.1656, peg.248, peg.3788, peg.3789, peg.3790, peg.3894

Subsystem: Glycerol and Glycerol-3-phosphate Uptake and Utilization